De Novo Triacylglycerol Biosynthesis TG(18:1(11Z)/22:4(7Z,10Z,13Z,16Z)/18:2(9Z,12Z)) (SMP0021999, PW022874)

Organism: Homo sapiens
Category: Metabolic

Description
A triglyceride (TG, triacylglycerol, TAG, or triacylglyceride) is an ester derived from glycerol and three fatty acids. Triglycerides are the main constituents of body fat in humans and other animals, as well as vegetable fat. They are also present in the blood to enable the bidirectional transference of adipose fat and blood glucose from the liver, and are a major component of human skin oils. (Wikipedia) De novo biosynthesis of triglycerides is also known as the phosphatidic acid pathway, and it is mainly associated with the liver and adipose tissue. All membrane-localized enzymes are coloured dark green in the image. First, dihydroxyacetone phosphate (or glycerone phosphate) from glycolysis is used by the cytosolic enzyme glycerol-3-phosphate dehydrogenase [NAD(+)] to synthesize sn-glycerol 3-phosphate. Second, the mitochondrial outer membrane enzyme glycerol-3-phosphate acyltransferase esterifies an acyl-group to the sn-1 position of sn-glycerol 3-phosphate to form 1-acyl-sn-glycerol 3-phosphate (lysophosphatidic acid or LPA). The next three steps are localized to the endoplasmic reticulum membrane. The enzyme 1-acyl-sn-glycerol-3-phosphate acyltransferase converts LPA into phosphatidic acid (1,2-diacyl-sn-glycerol 3-phosphate) by esterifying an acyl-group to the sn-2 position of the glycerol backbone. Next, magnesium-dependent phosphatidate phosphatase catalyzes the conversion of phosphatidic acid into diacylglycerol. Last, the enzyme diacylglycerol O-acyltransferase synthesizes triacylglycerol from diacylglycerol and a fatty acyl-CoA.

Steps
1. NADH + Dihydroxyacetone phosphate + Hydrogen Ion => NAD + Glycerol 3-phosphate; catalysed by Glycerol-3-phosphate dehydrogenase [NAD(+)], cytoplasmic (GPD1)
2. Glycerol 3-phosphate + cis-Vaccenoyl-CoA => Coenzyme A + LPA(18:1(11Z)/0:0); catalysed by Glycerol-3-phosphate acyltransferase 1, mitochondrial (GPAM)
3. Adrenoyl-CoA + LPA(18:1(11Z)/0:0) => Coenzyme A + PA(18:1(11Z)/22:4(7Z,10Z,13Z,16Z)); catalysed by 1-acyl-sn-glycerol-3-phosphate acyltransferase alpha (AGPAT1)
4. Water + PA(18:1(11Z)/22:4(7Z,10Z,13Z,16Z)) => DG(18:1(11Z)/22:4(7Z,10Z,13Z,16Z)/0:0) + Phosphate; catalysed by Phosphatidate phosphatase LPIN1 (LPIN1)
5. DG(18:1(11Z)/22:4(7Z,10Z,13Z,16Z)/0:0) + Linoleoyl-CoA => Coenzyme A + TG(18:1(11Z)/22:4(7Z,10Z,13Z,16Z)/18:2(9Z,12Z)); catalysed by Diacylglycerol O-acyltransferase 1 (DGAT1)

Linked pathways
Glycolysis via Dihydroxyacetone phosphate

Proteins
Glycerol-3-phosphate acyltransferase 1, mitochondrial (GPAM, Q9HCL2); Glycerol-3-phosphate dehydrogenase [NAD(+)], cytoplasmic (GPD1, P21695); 1-acyl-sn-glycerol-3-phosphate acyltransferase alpha (AGPAT1, Q99943); Diacylglycerol O-acyltransferase 1 (DGAT1, O75907); Phosphatidate phosphatase LPIN1 (LPIN1, Q14693)

Metabolites
Adrenoyl-CoA; Coenzyme A; DG(18:1(11Z)/22:4(7Z,10Z,13Z,16Z)/0:0); Dihydroxyacetone phosphate; Glycerol 3-phosphate; Hydrogen Ion; LPA(18:1(11Z)/0:0); Linoleoyl-CoA; NAD; NADH; PA(18:1(11Z)/22:4(7Z,10Z,13Z,16Z)); Phosphate; TG(18:1(11Z)/22:4(7Z,10Z,13Z,16Z)/18:2(9Z,12Z)); Water; cis-Vaccenoyl-CoA

References
PMID 18238778, PMID 21873652, PMID 16214399, PMID 8944226, PMID 24549054, PMID 7772607, PMID 14702039, PMID 17974005